Generated by homology with MetaCyc database (JunGeng/Microbiota-D3): L-valine biosynthesis
Organism: Ruminococcaceae bacterium D16
3 reactions and 6 genes.

- 2-oxoglutarate + L-valine ⇌ 3-methyl-2-oxobutanoate + L-glutamate in the system. valine transaminase;L-valine:2-oxoglutarate aminotransferase;branched chain amino acid transaminase (EC 2.6.1.42), encoded by WP_008981953.1.
- H+ + 2 pyruvate → (S)-2-acetolactate + CO2 in the system. pyruvate:pyruvate acetaldehydetransferase (decarboxylating);alpha-acetolactate synthase;(S)-2-acetolactate synthase (EC 2.2.1.6), encoded by WP_008981943.1 or WP_008981944.1 or WP_008981945.1 or WP_008981946.1.
- (S)-2-acetolactate + NADPH + H+ → (2R)-2,3-dihydroxy-3-methylbutanoate + NADP+ in the system. (R)-2,3-dihydroxy-3-methylbutanoate isomeroreductase;(2R)-2,3-dihydroxy-3-methylbutanoate:NADP+ oxidoreductase (isomerizing) (EC 1.1.1.86), encoded by WP_008981942.1.